Nitrogen metabolism in Escherichia coli (strain ATCC 33849 / DSM 4235 / NCIB 12045 / K12 / DH1)
Subsystem of Path2Models BMID000000142681, a genome-scale metabolic model of Escherichia coli (strain ATCC 33849 / DSM 4235 / NCIB 12045 / K12 / DH1). It holds 21 reactions and 48 genes.
The model assigns no subsystems; reactions are grouped by the KEGG pathway of their KEGG reaction, so a group may be only a fragment of its pathway. Arrows are two-way because the pipeline did not curate directions.

1. L-Glutamate:ammonia ligase (ADP-forming) (MNXR32767_i), EC 6.3.1.2
   H(+) + L-glutamine zwitterion + ADP + phosphate <-> NH4(+) + ATP + L-glutamate  (intracellular)
   Genes: ECDH1ME8569_3741 or ECDH1ME8569_0469 or ECDH1ME8569_1467 or MetaCyc_GJMW_2396_MONOMER or MetaCyc_GJMW_4214_MONOMER

2. L-Glutamate:NADP+ oxidoreductase (transaminating) (MNXR31609_i), EC 1.4.1.13
   H(+) + 2-oxoglutarate + L-glutamine zwitterion + NADPH <-> NADP(+) + 2 L-glutamate  (intracellular)
   Genes: ECDH1ME8569_3101 or ECDH1ME8569_3102 or ECDH1ME8569_1705 or ECDH1ME8569_0632 or MetaCyc_GJMW_503_MONOMER or MetaCyc_GJMW_822_MONOMER or MetaCyc_GJMW_1231_MONOMER

3. L-glutamate:NAD+ oxidoreductase (transaminating) (MNXR31608_i), EC 1.4.1.14
   H(+) + NADH(2-) + 2-oxoglutarate + L-glutamine zwitterion <-> NAD(+) + 2 L-glutamate  (intracellular)
   Genes: ECDH1ME8569_3101 or ECDH1ME8569_3102 or ECDH1ME8569_1705 or ECDH1ME8569_0632 or MetaCyc_GJMW_503_MONOMER or MetaCyc_GJMW_822_MONOMER or MetaCyc_GJMW_1231_MONOMER

4. L-Glutamate:NADP+ oxidoreductase (deaminating) (MNXR33333_i), EC 1.4.1.13, 1.4.1.2, 1.4.1.3, 1.4.1.4
   H2O + NADP(+) + L-glutamate <-> H(+) + NH4(+) + 2-oxoglutarate + NADPH  (intracellular)
   Genes: ECDH1ME8569_1705 or ECDH1ME8569_3101 or ECDH1ME8569_3102 or MetaCyc_GJMW_503_MONOMER or MetaCyc_GJMW_822_MONOMER or MetaCyc_GJMW_1231_MONOMER or MetaCyc_GJMW_1926_MONOMER

5. L-glutamate:NAD+ oxidoreductase (deaminating) (MNXR32818_i), EC 1.4.1.2, 1.4.1.3, 1.4.1.4
   H2O + NAD(+) + L-glutamate <-> H(+) + NADH(2-) + NH4(+) + 2-oxoglutarate  (intracellular)
   Genes: ECDH1ME8569_1705 or ECDH1ME8569_3101 or ECDH1ME8569_3102

6. L-glutamate:ferredoxin oxidoreductase (transaminating) (MNXR35431_i), EC 1.4.7.1
   2 H(+) + 2 reduced ferredoxin + 2-oxoglutarate + L-glutamine zwitterion <-> 2 oxidized ferredoxin + 2 L-glutamate  (intracellular)
   Genes: MetaCyc_GJMW_503_MONOMER or MetaCyc_GJMW_822_MONOMER or MetaCyc_GJMW_1231_MONOMER or MetaCyc_GJMW_504_MONOMER

7. nitrite:ferredoxin oxidoreductase (MNXR7602_i), EC 1.7.7.2
   nitrite + 2 oxidized ferredoxin + H2O <-> 2 reduced ferredoxin + nitrate  (intracellular)
   Genes: ECDH1ME8569_1167 or ECDH1ME8569_1168 or ECDH1ME8569_1169 or ECDH1ME8569_1408 or ECDH1ME8569_1409 or ECDH1ME8569_1410 or ECDH1ME8569_1411 or ECDH1ME8569_2138 or ECDH1ME8569_2141 or MetaCyc_GJMW_2226_MONOMER

8. reduced ferredoxin:dinitrogen oxidoreductase (ATP-hydrolysing) (MNXR56267_i), EC 1.18.6.1
   8 H(+) + 8 reduced ferredoxin + 16 H2O + 16 ATP + dinitrogen <-> 2 NH4(+) + 8 oxidized ferredoxin + 16 ADP + 16 phosphate + H2  (intracellular)
   Genes: ECDH1ME8569_0642

9. Ammonia:ferredoxin oxidoreductase (MNXR56716_i), EC 1.7.7.1
   7 H(+) + nitrite + 6 reduced ferredoxin <-> NH4(+) + 6 oxidized ferredoxin + 2 H2O  (intracellular)
   Genes: ECDH1ME8569_3245 or ECDH1ME8569_3246 or ECDH1ME8569_3928

10. ammonia:ferricytochrome-c oxidoreductase (MNXR16264_i), EC 1.7.2.2
   6 H(+) + nitrite + 6 ferrocytochrome c <-> NH4(+) + 2 H2O + 6 ferricytochrome c  (intracellular)
   Genes: ECDH1ME8569_3928 or ECDH1ME8569_3245 or ECDH1ME8569_3246

11. NIRBD-RXN.c (MNXR55793_i), EC 1.6.6.-, 1.7.1.4
   5 H(+) + 3 NADH(2-) + nitrite <-> NH4(+) + 2 H2O + 3 NAD(+)  (intracellular)
   Genes: ECDH1ME8569_3245 or ECDH1ME8569_3246 or ECDH1ME8569_3928

12. nitrite:NAD+ oxidoreductase (MNXR10236_i), EC 1.17.3.2, 1.7.1.1, 1.7.1.2
   H(+) + NADH(2-) + nitrate <-> nitrite + H2O + NAD(+)  (intracellular)
   Genes: ECDH1ME8569_1167 or ECDH1ME8569_1168 or ECDH1ME8569_1169 or ECDH1ME8569_1408 or ECDH1ME8569_1409 or ECDH1ME8569_1410 or ECDH1ME8569_1411 or ECDH1ME8569_2138 or ECDH1ME8569_2141

13. nitrite:acceptor oxidoreductase (MNXR56726_i), EC 1.7.99.4
   nitrite + H2O + an oxidized electron acceptor <-> nitrate + AH2  (intracellular)
   Genes: ECDH1ME8569_1167 or ECDH1ME8569_1168 or ECDH1ME8569_1169 or ECDH1ME8569_1408 or ECDH1ME8569_1409 or ECDH1ME8569_1410 or ECDH1ME8569_1411 or ECDH1ME8569_2138 or ECDH1ME8569_2141 or MetaCyc_GJMW_1489_MONOMER or MetaCyc_GJMW_2226_MONOMER or MetaCyc_GJMW_2227_MONOMER or MetaCyc_GJMW_2229_MONOMER or MetaCyc_GJMW_2467_MONOMER or MetaCyc_GJMW_2469_MONOMER

14. nitrite:NADP+ oxidoreductase (MNXR6576_i), EC 1.7.1.1, 1.7.1.2, 1.7.1.3
   H(+) + nitrate + NADPH <-> nitrite + H2O + NADP(+)  (intracellular)
   Genes: ECDH1ME8569_1167 or ECDH1ME8569_1168 or ECDH1ME8569_1169 or ECDH1ME8569_1408 or ECDH1ME8569_1409 or ECDH1ME8569_1410 or ECDH1ME8569_1411 or ECDH1ME8569_2138 or ECDH1ME8569_2141 or MetaCyc_GJMW_2226_MONOMER

15. Nitrite reductase (NAD(P)H) (MNXR55794_i), EC 1.7.1.4
   5 H(+) + nitrite + 3 NADPH <-> NH4(+) + 2 H2O + 3 NADP(+)  (intracellular)
   Genes: ECDH1ME8569_3245 or ECDH1ME8569_3246 or ECDH1ME8569_3928 or MetaCyc_GJMW_349_MONOMER or MetaCyc_GJMW_348_MONOMER

16. Reduced flavodoxin:dinitrogen oxidoreductase (ATP-hydrolysing) (MNXR59798_i), EC 1.19.6.1
   H2O + ATP + 6 a reduced flavodoxin + dinitrogen <-> 2 NH4(+) + 6 an oxidized flavodoxin + ADP + phosphate  (intracellular)
   Genes: ECDH1ME8569_0642

17. Carbon-dioxide:ammonia ligase (ADP-forming,carbamate-phosphorylating) (MNXR6370_i), EC 6.3.4.16
   3 H(+) + carbamoyl phosphate(2-) + 2 ADP + phosphate <-> CO(2) + NH4(+) + H2O + 2 ATP  (intracellular)
   Genes: ECDH1ME8569_0311 or ECDH1ME8569_0506 or ECDH1ME8569_2777 or MetaCyc_GJMW_3644_MONOMER or MetaCyc_GJMW_3645_MONOMER

18. carbonate hydro-lyase (carbon-dioxide-forming) (MNXR2856_i), EC 1.6.5.4, 4.2.1.1
   H(+) + bicarbonate <-> CO(2) + H2O  (intracellular)
   Genes: ECDH1ME8569_0120 or ECDH1ME8569_0326 or MetaCyc_GJMW_2364_MONOMER or MetaCyc_GJMW_2794_MONOMER or MetaCyc_GJMW_3335_MONOMER or MetaCyc_GJMW_3554_MONOMER

19. Cyanate C-N-lyase (MNXR8787_i), EC 4.2.1.104
   H(+) + CO(2) + carbamate <-> H(+) + isocyanic acid + bicarbonate  (intracellular)
   Genes: ECDH1ME8569_0327 or MetaCyc_GJMW_3334_MONOMER

20. carbamate hydro-lyase (MNXR8788_i), EC 3.5.1.110, 4.2.1.104
   2 H(+) + carbamate <-> CO(2) + NH4(+)  (intracellular)

21. ATP:carbamate phosphotransferase (MNXR5992_i), EC 2.7.2.2, 6.3.4.16
   ATP + carbamate <-> carbamoyl phosphate(2-) + ADP  (intracellular)
   Genes: ECDH1ME8569_0311 or ECDH1ME8569_0506 or ECDH1ME8569_2777

Genes: ECDH1ME8569_3101, ECDH1ME8569_3102, ECDH1ME8569_1705, ECDH1ME8569_0632, MetaCyc_GJMW_503_MONOMER, MetaCyc_GJMW_822_MONOMER, MetaCyc_GJMW_1231_MONOMER, MetaCyc_GJMW_1926_MONOMER, ECDH1ME8569_3741, ECDH1ME8569_0469, ECDH1ME8569_1467, MetaCyc_GJMW_2396_MONOMER, MetaCyc_GJMW_4214_MONOMER, ECDH1ME8569_1167, ECDH1ME8569_1168, ECDH1ME8569_1169, ECDH1ME8569_1408, ECDH1ME8569_1409, ECDH1ME8569_1410, ECDH1ME8569_1411, ECDH1ME8569_2138, ECDH1ME8569_2141, MetaCyc_GJMW_1489_MONOMER, MetaCyc_GJMW_2226_MONOMER, MetaCyc_GJMW_2227_MONOMER, MetaCyc_GJMW_2229_MONOMER, MetaCyc_GJMW_2467_MONOMER, MetaCyc_GJMW_2469_MONOMER, ECDH1ME8569_3928, ECDH1ME8569_3245, ECDH1ME8569_3246, MetaCyc_GJMW_349_MONOMER, MetaCyc_GJMW_348_MONOMER, ECDH1ME8569_0120, ECDH1ME8569_0326, MetaCyc_GJMW_2364_MONOMER, MetaCyc_GJMW_2794_MONOMER, MetaCyc_GJMW_3335_MONOMER, MetaCyc_GJMW_3554_MONOMER, ECDH1ME8569_0327, MetaCyc_GJMW_3334_MONOMER, ECDH1ME8569_0311, ECDH1ME8569_0506, ECDH1ME8569_2777, ECDH1ME8569_0642, MetaCyc_GJMW_3644_MONOMER, MetaCyc_GJMW_3645_MONOMER, MetaCyc_GJMW_504_MONOMER